Cylindrospermopsis_SEED_model (TZhang-ui/cyanobacteria-thermal-boundaries): Glycerophospholipid metabolism
Organism: an organism or community that the file does not name
8 reactions and 11 genes.
The model file names no subsystems; reactions are grouped by the subsystem or pathway that their identifiers have in BiGG, VMH, KEGG or MetaCyc, so a group may be only a fragment of its pathway.

- H2O + Glycerophosphocholine => H+ + Glycerol-3-phosphate + Choline in the cytosol_0. sn-Glycero-3-phosphocholine glycerophosphohydrolase (EC 3.1.4.2, 3.1.4.46), encoded by HGD76_18325 or HGD76_18335 or HGD76_18330 or HGD76_07130 or HGD76_04895.
- NADP + Glycerol-3-phosphate <=> NADPH + H+ + Glycerone-phosphate in the cytosol_0. sn-Glycerol-3-phosphate:NADP+ 2-oxidoreductase (EC 1.1.1.94), encoded by HGD76_13900 or HGD76_13900.
- NAD + Glycerol-3-phosphate <=> NADH + H+ + Glycerone-phosphate in the cytosol_0. sn-Glycerol-3-phosphate:NAD+ 2-oxidoreductase (EC 1.1.1.8, 1.1.1.94), encoded by HGD76_13900 or HGD76_13900.
- Sterol + Lecithin <=> 2-Lysolecithin + Steryl ester in the cytosol_0. Phosphatidylcholine:sterol O-acyltransferase (EC 2.3.1.43), encoded by HGD76_01215.
- CTP + Phosphoethanolamine <=> PPi + CDPethanolamine in the cytosol_0. CTP:ethanolamine-phosphate cytidylyltransferase (EC 2.7.7.14), encoded by HGD76_18895.
- H2O + Glycerophosphoethanolamine => H+ + Glycerol-3-phosphate + Aminoethanol in the cytosol_0. sn-Glycero-3-phosphoethanolamine glycerophosphohydrolase (EC 3.1.4.2, 3.1.4.46), encoded by HGD76_04895 or HGD76_18325 or HGD76_07130 or HGD76_18330 or HGD76_18335.
- Aminoethanol => NH3 + Acetaldehyde in the cytosol_0. ethanolamine ammonia lyase acetaldehyde forming (EC 4.3.1.7), encoded by HGD76_01665.
- Geranylgeranyl diphosphate + sn-3-O-(Geranylgeranyl)glycerol 1-phosphate <=> PPi + H+ + 2,3-Bis-O-(geranylgeranyl)glycerol 1-phosphate in the cytosol_0. Geranylgeranyl diphosphate sn 3 O geranylgeranylglycerol 1 phosphate geranylgeranyltransferase (EC 2.5.1.42), encoded by HGD76_22535 or HGD76_21740.

Genes: HGD76_01665, HGD76_13900, HGD76_18325, HGD76_18335, HGD76_18330, HGD76_07130, HGD76_04895, HGD76_01215, HGD76_18895, HGD76_22535, HGD76_21740